chlorobenzene degradation in Roseicyclus elongatus
Subsystem of Roseibacterium-elongatum (paromita98/RECONSTRUCTION-OF-GENOME-SCALE-METABOLIC-MODEL), a genome-scale metabolic model of Roseicyclus elongatus. It holds 4 reactions.

1. rxn04646, EC 1.14.12.26
   H+ + O2 + NADH + Trichlorobenzene A -> NAD + 3,4,6-Trichloro-cis-1,2-dihydroxycyclohexa-3,5-diene  (cytosol)

2. rxn04671, EC 1.14.12.26
   H+ + O2 + NADH + Chlorobenzene -> NAD + 3-Chloro-cis-1,2-dihydroxycyclohexa-3,5-diene  (cytosol)

3. RXN-9853, EC 1.14.12.26
   H+ + O2 + NADH + 1,3-Dichlorobenzene -> NAD + (1R,2S)-3,5-dichlorocyclohexa-3,5-diene-1,2-diol  (cytosol)

4. RXN-9878, EC 1.14.12.26
   H+ + O2 + NADH + o-Dichlorobenzene -> NAD + (1R,2S)-3,4-dichlorocyclohexa-3,5-diene-1,2-diol  (cytosol)